AGORA2 Clostridium perfringens ATCC 13124: Pyruvate metabolism
Organism: Clostridium perfringens ATCC 13124
23 reactions and 23 genes.

- Aminoacetaldehyde + H2O + NAD+ <-> Glycine + 2 H+ + NADH in the cytosol. aldehyde dehydrogenase (aminoacetaldehyde, nad[c]) (EC 1.2.1.3), encoded by g.203.peg.1071. MetaNetX MNXR27865.
- D-Glyceraldehyde + H+ + NADH <-> Glycerol + NAD+ in the cytosol. alcohol dehydrogenase (glycerol) (EC 1.1.1.1), encoded by g.203.peg.2690 or g.203.peg.1078. MetaNetX MNXR68334.
- butanol + NAD+ <-> Butanal + H+ + NADH in the cytosol. alcohol dehydrogenase (butanol) (EC 1.1.1.-), encoded by unknown gene and g.203.peg.2100. MetaNetX MNXR15352.
- L-lactate -> Acetaldehyde + Formate in the cytosol. S lactate acetaldehyde lyase formate forming, encoded by g.203.peg.1921.
- Acetaldehyde + CoA + NAD+ <-> Acetyl-CoA + H+ + NADH in the cytosol. acetaldehyde dehydrogenase (acetylating) (EC 1.2.1.10), encoded by g.203.peg.2148 or g.203.peg.1078. MetaNetX MNXR353.
- Acetyl-CoA + Carboxybiotin-carboxyl-carrier protein -> Holocarboxylase (biotin covalent bound to Lys residue of apoC) + Malonyl-CoA in the cytosol. Acetyl-CoA:carbon-dioxide ligase (ADP-forming) (EC 6.4.1.2), encoded by g.203.peg.923 and g.203.peg.491. MetaNetX MNXR48676.
- Acetyl-CoA + CO2 + Reduced ferredoxin <-> CoA + Oxidized ferredoxin + H+ + Pyruvate in the cytosol. Pyruvate-flavodoxin oxidoreductase (EC 1.2.7.-) (EC 1.2.7.1), encoded by g.203.peg.1552. MetaNetX MNXR84837.
- D-lactate + NAD+ <-> H+ + NADH + Pyruvate in the cytosol. D-Lactate Dehydrogenase (EC 1.1.1.28), encoded by g.203.peg.2294 or g.203.peg.2294. Rhea 16372; KEGG R00704; MetaNetX MNXR101037.
- CoA + Pyruvate -> Acetyl-CoA + Formate in the cytosol. pyruvate formate lyase (EC 2.3.1.54), encoded by g.203.peg.534 or g.203.peg.233. MetaNetX MNXR4175.
- Acetyl-CoA + phosphate <-> Acetyl phosphate + CoA in the cytosol. phosphotransacetylase (EC 2.3.1.8), encoded by g.203.peg.1414. MetaNetX MNXR4502.
- Acetate + ATP <-> Acetyl phosphate + ADP in the cytosol. acetate kinase (EC 2.7.2.1), encoded by g.203.peg.1005 or g.203.peg.1856. MetaNetX MNXR390.
- Acetyl phosphate + H2O -> Acetate + H+ + phosphate in the cytosol. acylphosphatase (2) (EC 3.6.1.7), encoded by g.203.peg.1332. MetaNetX MNXR461.
- Acetate + Diphosphate -> Acetyl phosphate + phosphate in the cytosol. Pyrophosphate:acetate phosphotransferase, encoded by g.203.peg.73. MetaNetX MNXR8294.
- glycolaldehyde + H+ + NADH <-> 1,2-Ethanediol + NAD+ in the cytosol. Lactaldehyde reductase (glycolaldehyde), encoded by g.203.peg.227. MetaNetX MNXR14888.
- 2 Ferricytochrome c + L-lactate -> 2 Ferrocytochrome C + 2 H+ + Pyruvate in the cytosol. L-Lactate dehydrogenase, irreversible, encoded by g.203.peg.2629.
- L-lactate + Ubiquinone-8 -> Pyruvate + Ubiquinol-8 in the cytosol. L-Lactate dehydrogenase (ubiquinone) (EC 1.1.2.3), encoded by g.203.peg.2629. MetaNetX MNXR55668.
- L-lactate + Menaquinone 8 -> Menaquinol 8 + Pyruvate in the cytosol. L-Lactate dehydrogenase (menaquinone) (EC 1.1.2.3), encoded by g.203.peg.2629. MetaNetX MNXR69304.
- Dihydroxyacetone phosphate -> methylglyoxal + phosphate in the cytosol. Methylglyoxal Synthase (EC 4.2.3.3), encoded by g.203.peg.24. Rhea 17940; KEGG R01016; MetaNetX MNXR101551.
- Reduced glutathione + methylglyoxal -> (R)-S-lactoylglutathionate(1-) in the cytosol. Lactoylglutathione Lyase (EC 4.4.1.5), encoded by g.203.peg.2763. Rhea 19072; KEGG R02530; MetaNetX MNXR100355.
- H2O + (R)-S-lactoylglutathionate(1-) -> Reduced glutathione + H+ + D-lactate in the cytosol. Hydroxyacylglutathione Hydrolase (EC 3.1.2.6), encoded by g.203.peg.1322. Rhea 25248; KEGG R01736; MetaNetX MNXR100353.
- 2 Ferricytochrome c + D-lactate -> 2 Ferrocytochrome C + 2 H+ + Pyruvate in the cytosol. D-Lactate dehydrogenase irreversible (EC 1.1.2.4, 1.1.2.5), encoded by g.203.peg.2294. MetaNetX MNXR68632.
- D-lactate + Ubiquinone-8 -> Pyruvate + Ubiquinol-8 in the cytosol. D-lactate dehydrogenase (EC 1.1.2.4), encoded by g.203.peg.2294. MetaNetX MNXR69308.
- H+ + Oxaloacetate + phosphate <-> CO2 + H2O + Phosphoenolpyruvate in the cytosol. phosphoenolpyruvate carboxylase, reversible (EC 4.1.1.31), encoded by g.203.peg.27. MetaNetX MNXR4381.

Genes: g.203.peg.1071, g.203.peg.2148, g.203.peg.1078, g.203.peg.923, g.203.peg.491, g.203.peg.1005, g.203.peg.1856, g.203.peg.1332, g.203.peg.2690, g.203.peg.2100, g.203.peg.2294, g.203.peg.1322, g.203.peg.1921, g.203.peg.227, g.203.peg.2763, g.203.peg.2629, g.203.peg.24, g.203.peg.534, g.203.peg.233, g.203.peg.1552, g.203.peg.27, g.203.peg.73, g.203.peg.1414